BiGGr 562_13755: Methylglyoxal Metabolism
Organism: Escherichia coli (genome 562.13755)
9 reactions and 11 genes.
The model file names no subsystems; reactions are grouped by the subsystem or pathway that their identifiers have in BiGG, VMH, KEGG or MetaCyc, so a group may be only a fragment of its pathway.

reaction | equation | compartment | EC | gene rule | PMID
methylglyoxal synthase | glycerone phosphate(2-) => methylglyoxal + phosphate | cytosol | 4.2.3.3 | LKEBDBAN_00322 | -
lactoylglutathione lyase | glutathionate(1-) + methylglyoxal => (R)-S-lactoylglutathionate(1-) | cytosol | 4.4.1.5 | LKEBDBAN_00983 | -
hydroxyacylglutathione hydrolase | H2O + (R)-S-lactoylglutathionate(1-) => glutathionate(1-) + hydron + (R)-lactate | cytosol | 3.1.2.6 | LKEBDBAN_04060 | -
aldose reductase (methylglyoxal) | hydron + methylglyoxal + NADPH(4-) => hydroxyacetone + NADP(3-) | cytosol | 1.1.1, 1.1.1.- | LKEBDBAN_02428 or LKEBDBAN_04055 or LKEBDBAN_01107 or LKEBDBAN_02419 or LKEBDBAN_04139 | -
L-Lactaldehyde:NADP+ 1-oxidoreductase | hydron + methylglyoxal + NADPH(4-) => (S)-lactaldehyde + NADP(3-) | cytosol | 1.1.1.283, 1.2.1.49 | - | -
D-Lactaldehyde:NAD+ 1-oxidoreductase | hydron + methylglyoxal + NADH(2-) => (R)-lactaldehyde + NAD(1-) | cytosol | 1.1.1.78, 1.1.1.79 | LKEBDBAN_03399 | -
aldose reductase (methylglyoxal) (nadh) | hydron + methylglyoxal + NADH(2-) => hydroxyacetone + NAD(1-) | cytosol | - | GAP | -
glyoxalase III | H2O + methylglyoxal => hydron + (R)-lactate | cytosol | 4.2.1.130 | LKEBDBAN_01288 | -
Aminoacetone:oxygen oxidoreductase(deaminating)(flavin-containing) | ammonioacetone + H2O + dioxygen => hydrogen peroxide + methylglyoxal + ammonium | cytosol | 1.4.3.21, 1.4.3.4, 1.4.3.6 | - | -

Genes: LKEBDBAN_00322, LKEBDBAN_00983, LKEBDBAN_01288, LKEBDBAN_04060, LKEBDBAN_02428, LKEBDBAN_04055, LKEBDBAN_01107, LKEBDBAN_02419, LKEBDBAN_04139, LKEBDBAN_03399, GAP